Shewanella_halifaxensis_HAW-EB4_SEED_model (yw595/SEED): Serine Biosynthesis
Organism: Shewanella halifaxensis
3 reactions and 6 genes.

1. 3-Phospho-D-glycerate:NAD+ 2-oxidoreductase (rxn01101), EC 1.1.1.95
   NAD + 3-Phosphoglycerate <-> NADH + H+ + 3-Phosphonooxypyruvate  (cytosol)
   Genes: (peg.3613) or (peg.722) or (peg.922)

2. 3-Phosphoserine:2-oxoglutarate aminotransferase (rxn02914), EC 2.6.1.52
   2-Oxoglutarate + phosphoserine <-> L-Glutamate + 3-Phosphonooxypyruvate  (cytosol)
   Genes: peg.2026

3. L-O-Phosphoserine phosphohydrolase (rxn00420), EC 3.1.3.3
   H2O + phosphoserine -> Phosphate + L-Serine + H+  (cytosol)
   Genes: (peg.3102) or (peg.3271)